Path2Models BMID000000142387: Fructose and mannose metabolism
Organism: Spirochaeta africana (strain ATCC 700263 / DSM 8902 / Z-7692)
12 reactions and 10 genes.
The model assigns no subsystems; reactions are grouped by the KEGG pathway of their KEGG reaction, so a group may be only a fragment of its pathway. Arrows are two-way because the pipeline did not curate directions.

1. D-fructose-1,6-bisphosphate D-glyceraldehyde-3-phosphate-lyase (glycerone-phosphate-forming) (MNXR2184_i), EC 4.1.2.13
   D-fructofuranose 1,6-bisphosphate(4-) <=> D-glyceraldehyde 3-phosphate + glycerone phosphate  (intracellular)
   Genes: Spiaf_0622

2. D-glyceraldehyde-3-phosphate aldose-ketose-isomerase (MNXR5115_i), EC 5.3.1.1
   glycerone phosphate <=> D-glyceraldehyde 3-phosphate  (intracellular)
   Genes: Spiaf_1631

3. D-Fructose 1-phosphate D-glyceraldehyde-3-phosphate-lyase (MNXR2185_i), EC 4.1.2.13
   D-glyceraldehyde + glycerone phosphate <=> D-fructofuranose 1-phosphate(2-)  (intracellular)
   Genes: Spiaf_0622

4. Protein-N(pai)-phosphohistidine:sugar N(pai)-phosphotransferase (MNXR59461_i), EC 2.7.1.69
   2 H(+) + Protein histidine + D-fructofuranose 1-phosphate(2-) <=> beta-D-fructofuranose + Protein N(pi)-phospho-L-histidine  (intracellular)
   Genes: Spiaf_0685

5. alpha-D-Glucose aldose-ketose-isomerase (MNXR59201_i), EC 5.3.1.5
   alpha-D-glucose <=> beta-D-fructofuranose  (intracellular)
   Genes: Spiaf_2331

6. ATP:D-fructose 6-phosphotransferase (MNXR35952_i), EC 2.7.1.1, 2.7.1.4
   H(+) + ADP + beta-D-fructofuranose 6-phosphate(2-) <=> beta-D-fructofuranose + ATP  (intracellular)
   Genes: Spiaf_1483

7. ATP:D-fructose 1-phosphotransferase (MNXR20480_i), EC 2.7.1.3
   H(+) + ADP + D-fructofuranose 1-phosphate(2-) <=> beta-D-fructofuranose + ATP  (intracellular)
   Genes: Spiaf_0685

8. ATP:D-fructose-1-phosphate 6-phosphotransferase (MNXR2301_i), EC 2.7.1.56
   H(+) + D-fructofuranose 1,6-bisphosphate(4-) + ADP <=> ATP + D-fructofuranose 1-phosphate(2-)  (intracellular)
   Genes: Spiaf_0684

9. ATP:D-fructose-6-phosphate 1-phosphotransferase (MNXR39694_i), EC 2.7.1.11
   H(+) + D-fructofuranose 1,6-bisphosphate(4-) + ADP <=> ATP + beta-D-fructofuranose 6-phosphate(2-)  (intracellular)
   Genes: Spiaf_0482 or Spiaf_2436

10. D-mannose-6-phosphate aldose-ketose-isomerase (MNXR35641_i), EC 5.3.1.8
   beta-D-fructofuranose 6-phosphate(2-) <=> D-mannopyranose 6-phosphate(2-)  (intracellular)
   Genes: Spiaf_1179

11. diphosphate:D-fructose-6-phosphate 1-phosphotransferase (MNXR39690_i), EC 2.7.1.90
   H(+) + D-fructofuranose 1,6-bisphosphate(4-) + phosphate <=> diphosphate(3-) + beta-D-fructofuranose 6-phosphate(2-)  (intracellular)
   Genes: Spiaf_1173 or Spiaf_0482 or Spiaf_2436

12. D-Fructose-1,6-bisphosphate 1-phosphohydrolase (MNXR39683_i), EC 3.1.3.11
   H2O + D-fructofuranose 1,6-bisphosphate(4-) <=> beta-D-fructofuranose 6-phosphate(2-) + phosphate  (intracellular)
   Genes: Spiaf_0482 or Spiaf_2436

Genes: Spiaf_0622, Spiaf_1631, Spiaf_0482, Spiaf_2436, Spiaf_0685, Spiaf_2331, Spiaf_1483, Spiaf_1179, Spiaf_1173, Spiaf_0684